Cardiolipin Biosynthesis CL(18:4(6Z,9Z,12Z,15Z)/18:2(9Z,12Z)/20:2(11Z,14Z)/14:0) (SMP0660508)

Organism: Rattus norvegicus
Category: Metabolite Pathway / Metabolic
Propagated by homology from SMP0219924

Description
Cardiolipin (CL) is an important component of the inner mitochondrial membrane where it constitutes about 20% of the total lipid composition. It is essential for the optimal function of numerous enzymes that are involved in mitochondrial energy metabolism (Wikipedia). Cardiolipin biosynthesis occurs mainly in the mitochondria, but there also exists an alternative synthesis route for CDP-diacylglycerol that takes place in the endoplasmic reticulum. This second route may supplement this pathway. All membrane-localized enzymes are coloured dark green in the image. First, dihydroxyacetone phosphate (or glycerone phosphate) from glycolysis is used by the cytosolic enzyme glycerol-3-phosphate dehydrogenase [NAD(+)] to synthesize sn-glycerol 3-phosphate. Second, the mitochondrial outer membrane enzyme glycerol-3-phosphate acyltransferase esterifies an acyl-group to the sn-1 position of sn-glycerol 3-phosphate to form 1-acyl-sn-glycerol 3-phosphate (lysophosphatidic acid or LPA). Third, the enzyme 1-acyl-sn-glycerol-3-phosphate acyltransferase converts LPA into phosphatidic acid (PA or 1,2-diacyl-sn-glycerol 3-phosphate) by esterifying an acyl-group to the sn-2 position of the glycerol backbone. PA is then transferred to the inner mitochondrial membrane to continue cardiolipin synthesis. Fourth, magnesium-dependent phosphatidate cytidylyltransferase catalyzes the conversion of PA into CDP-diacylglycerol. Fifth, CDP-diacylglycerol--glycerol-3-phosphate 3-phosphatidyltransferase synthesizes phosphatidylglycerophosphate (PGP). Sixth, phosphatidylglycerophosphatase and protein-tyrosine phosphatase dephosphorylates PGP to form phosphatidylglycerol (PG). Last, cardiolipin synthase catalyzes the synthesis of cardiolipin by transferring a phosphatidyl group from a second CDP-diacylglycerol to PG. It requires a divalent metal cation cofactor.

References
PMID 15057822, PMID 22673903, PMID 15489334, PMID 15632090